One subsystem of pfal_T (Chenmengpin/computational-biology), a genome-scale metabolic model of Plasmodium falciparum 3D7: 16 reactions and 11 genes.

1. glycine hydroxymethyltransferase, reversible, mitochondrial, EC 2.1.2.1
   L-Serine + 5,6,7,8-Tetrahydrofolate <=> Glycine + H2O + 5,10-Methylenetetrahydrofolate  (mitochondria)
   Genes: PF3D7_1235600 or PF3D7_1456100

2. glycine cleavage system, mitochondrial, EC 1.4.4.2, 1.8.1.4, 2.1.2.10
   Glycine + Nicotinamideadeninedinucleotide + 5,6,7,8-Tetrahydrofolate => CO2 + 5,10-Methylenetetrahydrofolate + Nicotinamideadeninedinucleotide-reduced + Ammonium  (mitochondria)
   Genes: GCVH and LPD1 and (GCVT or PF3D7_1452200)

3. GTP cyclohydrolase I, EC 3.5.4.16
   GTP + H2O => 2-Amino-4-hydroxy-6-(erythro-1,2,3-trihydroxypropyl)dihydropteridinetriphosphate + Formate + H+  (cytosol)
   Genes: GCH1

4. 6-pyruvoyltetrahydropterin synthase (2ahhmp forming)
   2-Amino-4-hydroxy-6-(erythro-1,2,3-trihydroxypropyl)dihydropteridinetriphosphate + H2O => 2-Amino-4-hydroxy-6-hydroxymethyl-7,8-dihydropteridine + Glycolaldehyde + Inorganictriphosphate  (cytosol)
   Genes: PTPS

5. 2-amino-4-hydroxy-6-hydroxymethyldihydropteridine diphosphokinase
   2-Amino-4-hydroxy-6-hydroxymethyl-7,8-dihydropteridine + ATP => 2-Amino-4-hydroxy-6-hydroxymethyl-7,8-dihydropteridinediphosphate + AMP + H+  (cytosol)
   Genes: PPPK-DHPS

6. dihydropteroate synthase, EC 2.5.1.15
   2-Amino-4-hydroxy-6-hydroxymethyl-7,8-dihydropteridinediphosphate + 4-Aminobenzoate => Dihydropteroate + Diphosphate  (cytosol)
   Genes: PPPK-DHPS

7. dihydrofolate synthase, EC 6.3.2.12, 6.3.2.17
   ATP + Dihydropteroate + L-Glutamate => ADP + 7,8-Dihydrofolate + H+ + Phosphate  (cytosol)
   Genes: DHFS-FPGS

8. dihydrofolate reductase, EC 1.5.1.3
   7,8-Dihydrofolate + H+ + Nicotinamideadeninedinucleotidephosphate-reduced <=> Nicotinamideadeninedinucleotidephosphate + 5,6,7,8-Tetrahydrofolate  (cytosol)
   Genes: DHFR-TS

9. folylpolyglutamate synthetase
   4 ATP + 4 L-Glutamate + 5,6,7,8-Tetrahydrofolate => pentaglutamylfolate(THF) + 4 ADP + 4 H+ + 4 Phosphate  (cytosol)
   Genes: DHFS-FPGS

10. glycine hydroxymethyltransferase, reversible, EC 2.1.2.1
   L-Serine + 5,6,7,8-Tetrahydrofolate <=> Glycine + H2O + 5,10-Methylenetetrahydrofolate  (cytosol)
   Genes: PF3D7_1235600 or PF3D7_1456100

11. 5,10-methylenetetrahydrofolate reductase (NADH), EC 1.5.1.20
   2 H+ + 5,10-Methylenetetrahydrofolate + Nicotinamideadeninedinucleotide-reduced => 5-Methyltetrahydrofolate + Nicotinamideadeninedinucleotide  (cytosol)

12. folylpolyglutamate synthetase (5mthf)
   5-Methyltetrahydrofolate + 4 ATP + 4 L-Glutamate => Pentaglutamylfolate(5-methyl-THF) + 4 ADP + 4 H+ + 4 Phosphate  (cytosol)
   Genes: DHFS-FPGS

13. 5,10-methylenetetrahydrofolatereductase (NADPH), EC 1.5.1.20
   2 H+ + 5,10-Methylenetetrahydrofolate + Nicotinamideadeninedinucleotidephosphate-reduced => 5-Methyltetrahydrofolate + Nicotinamideadeninedinucleotidephosphate  (cytosol)

14. thymidylate synthase, EC 2.1.1.45
   dUMP + 5,10-Methylenetetrahydrofolate => 7,8-Dihydrofolate + dTMP  (cytosol)
   Genes: DHFR-TS

15. 6-hydroxymethyl-dihydropterin pyrophosphokinase, EC 2.7.6.3
   6-hydroxymethyldihydropterin + ATP => 6-hydroxymethyl-dihydropterinpyrophosphate + AMP + H+  (cytosol)
   Genes: PPPK-DHPS

16. dihydropteroate synthase, EC 2.5.1.15
   4-Aminobenzoate + 6-hydroxymethyl-dihydropterinpyrophosphate => Dihydropteroate + Diphosphate  (cytosol)
   Genes: PPPK-DHPS

Genes: DHFR-TS, DHFS-FPGS, PPPK-DHPS, PF3D7_1235600, PF3D7_1456100, GCVH, LPD1, GCVT, PF3D7_1452200, GCH1, PTPS

Subsystem: Folate Biosynthesis